# Metabolic pathways - Corynebacterium stationis (part 6 of 6)
KEGG pathway csta01100
Organism: Corynebacterium stationis (Prokaryotes > Bacteria > Actinomycetota > Corynebacterium)
Derived from the reference map by orthology, which does not show that the pathway is active here.

Further reactions
dTTP <=> dTMP. dTTP + H2O <=> dTMP + Diphosphate (R11323, EC 3.6.1.-). Catalysed by nucleoside triphosphate pyrophosphatase: CSTAT_03130.
Thymidine <=> dTMP. dTMP + H2O <=> Thymidine + Orthophosphate (R01569, EC 3.1.3.5). Catalysed by 5'-nucleotidase: CSTAT_06120; 5'-nucleotidase: CSTAT_04380.
7,8-Diaminononanoate <=> 8-Amino-7-(carboxyamino)nonanoate. 7,8-Diaminononanoate + CO2 <=> 8-Amino-7-(carboxyamino)nonanoate (R12933, EC 6.3.3.3). Catalysed by dethiobiotin synthetase: CSTAT_10660.
Biotin <=> Biotinyl-5'-AMP. ATP + Biotin <=> Diphosphate + Biotinyl-5'-AMP (R01074, EC 6.3.4.15). Catalysed by BirA family transcriptional regulator, biotin operon repressor / biotin---[acetyl-CoA-carboxylase] ligase: CSTAT_03190.
Biotinyl-5'-AMP <=> Holo-[carboxylase]. Biotinyl-5'-AMP + Apo-[carboxylase] <=> AMP + Holo-[carboxylase] (R05145, EC 6.3.4.15). Catalysed by BirA family transcriptional regulator, biotin operon repressor / biotin---[acetyl-CoA-carboxylase] ligase: CSTAT_03190.
Urea <=> HCO3-. Urea + 2 H2O <=> HCO3- + 2 Ammonia (R13420, EC 3.5.1.5). Catalysed by urease subunit alpha: ureC (CSTAT_12080); urease subunit beta: CSTAT_12075; urease subunit gamma: CSTAT_12070.
HCO3- <=> CO2. HCO3- + H+ <=> CO2 + H2O (R10092, EC 4.2.1.1). Catalysed by carbonic anhydrase: CSTAT_11375.
ADP-glucose <=> alpha-Maltose 1-phosphate. ADP-glucose + D-Glucose 1-phosphate <=> ADP + alpha-Maltose 1-phosphate (R11530, EC 2.4.1.342). Catalysed by alpha-maltose-1-phosphate synthase: CSTAT_08325.
alpha-Maltose 1-phosphate <=> Amylose. alpha-Maltose 1-phosphate + Amylose(n) <=> Orthophosphate + Amylose(n+2) (R09994, EC 2.4.99.16). Catalysed by starch synthase (maltosyl-transferring): CSTAT_07850.
Maltose <=> D-Glucose. Amylose + n D-Glucose <=> n Maltose (R05196, EC 2.4.1.25). Catalysed by 4-alpha-glucanotransferase: CSTAT_03920.
Tetrahydrobiopterin <=> 7,8-Dihydrobiopterin. Tetrahydrobiopterin + NADP+ <=> 7,8-Dihydrobiopterin + NADPH + H+ (R11765, EC 1.5.1.3). Catalysed by dihydrofolate reductase: CSTAT_09400.
Reduced FMN <=> FMN. Reduced FMN + NADP+ <=> FMN + NADPH + H+ (R05706, EC 1.5.1.38). Catalysed by FMN reductase: CSTAT_06160, CSTAT_12915.
2-Hydroxyhepta-2,4-dienedioate <=> 2,4-Dihydroxyhept-2-enedioate. 2-Hydroxyhepta-2,4-dienedioate + H2O <=> 2,4-Dihydroxyhept-2-enedioate (R06897, EC 4.2.1.-). Catalysed by 2-oxo-hept-3-ene-1,7-dioate hydratase: CSTAT_12865.
2-Oxohept-3-enedioate <=> 2,4-Dihydroxyhept-2-enedioate. 2-Oxohept-3-enedioate + H2O <=> 2,4-Dihydroxyhept-2-enedioate (R04132, EC 4.2.1.-). Catalysed by 2-oxo-hept-3-ene-1,7-dioate hydratase: CSTAT_12865.
Molybdoenzyme molybdenum cofactor <=> Guanylyl molybdenum cofactor. Molybdoenzyme molybdenum cofactor + GTP <=> Guanylyl molybdenum cofactor + Diphosphate (R11581, EC 2.7.7.77). Catalysed by molybdenum cofactor guanylyltransferase: CSTAT_08035.
5-Oxoproline <=> L-Glutamate. ATP + 5-Oxoproline + 2 H2O <=> ADP + Orthophosphate + L-Glutamate (R00251, EC 3.5.2.9). Catalysed by 5-oxoprolinase (ATP-hydrolysing) subunit A: CSTAT_12245.
Propanoate <=> Propanoyl phosphate. ATP + Propanoate <=> ADP + Propanoyl phosphate (R01353, EC 2.7.2.1). Catalysed by acetate kinase: CSTAT_11685.
D-Tagatose 6-phosphate <=> D-Tagatose 1,6-bisphosphate. D-Tagatose 6-phosphate + ATP <=> D-Tagatose 1,6-bisphosphate + ADP (R03236, EC 2.7.1.11). Catalysed by ATP-dependent phosphofructokinase / diphosphate-dependent phosphofructokinase: CSTAT_07730.
myo-Inositol 4-phosphate <=> myo-Inositol. myo-Inositol 4-phosphate + H2O <=> myo-Inositol + Orthophosphate (R01186, EC 3.1.3.25). Catalysed by myo-inositol-1(or 4)-monophosphatase: CSTAT_05065, CSTAT_05905.
4-Aminobutyraldehyde <=> 4-Aminobutanoate. 4-Aminobutyraldehyde + NADP+ + H2O <=> 4-Aminobutanoate + NADPH + H+ (R01986, EC 1.2.1.3). Catalysed by aldehyde dehydrogenase (NAD+): CSTAT_02745.
4-Aminobutyraldehyde <=> 4-Aminobutanoate. 4-Aminobutyraldehyde + NAD+ + H2O <=> 4-Aminobutanoate + NADH + H+ (R02549, EC 1.2.1.3). Catalysed by aldehyde dehydrogenase (NAD+): CSTAT_02745.
3,4-Dihydroxymandelaldehyde <=> 3,4-Dihydroxyphenylethyleneglycol. 3,4-Dihydroxyphenylethyleneglycol + NAD+ <=> 3,4-Dihydroxymandelaldehyde + NADH + H+ (R04880, EC 1.1.1.1). Catalysed by alcohol dehydrogenase, propanol-preferring: CSTAT_12995.
L-Glutamate 5-semialdehyde <=> L-Glutamate. L-Glutamate 5-semialdehyde + NAD+ + H2O <=> L-Glutamate + NADH + H+ (R00245, EC 1.2.1.88). Catalysed by RHH-type transcriptional regulator, proline utilization regulon repressor / proline dehydrogenase / delta 1-pyrroline-5-carboxylate dehydrogenase: CSTAT_11905.
3'-Phosphoadenylyl sulfate <=> Adenylyl sulfate. 3'-Phosphoadenylyl sulfate + H2O <=> Adenylyl sulfate + Orthophosphate (R00508, EC 3.1.3.7). Catalysed by 3'(2'), 5'-bisphosphate nucleotidase: CSTAT_09390; bifunctional oligoribonuclease and PAP phosphatase NrnA: CSTAT_05490.
UDP-L-arabinose <=> UDP-L-arabinofuranose (R09009, EC 5.4.99.9). Catalysed by UDP-galactopyranose mutase: CSTAT_12190.
Raffinose <=> Melibiose. Raffinose + H2O <=> Melibiose + D-Fructose (R02410, EC 3.2.1.26). Catalysed by beta-fructofuranosidase: CSTAT_08330.
Stachyose <=> D-Gal alpha 1->6D-Gal alpha 1->6D-Glucose. Stachyose + H2O <=> D-Gal alpha 1->6D-Gal alpha 1->6D-Glucose + D-Fructose (R03635, EC 3.2.1.26). Catalysed by beta-fructofuranosidase: CSTAT_08330.
sn-Glycerol 3-phosphate <=> Glycerol. sn-Glycerol 3-phosphate + H2O <=> Glycerol + Orthophosphate (R00841, EC 3.1.3.21). Catalysed by glycerol-1-phosphatase: CSTAT_07025.
sn-Glycerol 3-phosphate <=> Glycerone phosphate. sn-Glycerol 3-phosphate + NAD+ <=> Glycerone phosphate + NADH + H+ (R00842, EC 1.1.1.94). Catalysed by glycerol-3-phosphate dehydrogenase (NAD(P)+): CSTAT_07385.
sn-Glycerol 3-phosphate <=> Glycerone phosphate. sn-Glycerol 3-phosphate + NADP+ <=> Glycerone phosphate + NADPH + H+ (R00844, EC 1.1.1.94). Catalysed by glycerol-3-phosphate dehydrogenase (NAD(P)+): CSTAT_07385.
sn-Glycerol 3-phosphate <=> Glycerol. ATP + Glycerol <=> ADP + sn-Glycerol 3-phosphate (R00847, EC 2.7.1.30). Catalysed by glycerol kinase: glpK (CSTAT_12210).
N-Acetyl-D-glucosamine 6-phosphate <=> D-Glucosamine 6-phosphate. N-Acetyl-D-glucosamine 6-phosphate + H2O <=> D-Glucosamine 6-phosphate + Acetate (R02059, EC 3.5.1.25). Catalysed by N-acetylglucosamine-6-phosphate deacetylase: CSTAT_10425.
N-Acetyl-D-glucosamine 6-phosphate <=> N-Acetyl-D-mannosamine 6-phosphate (R02087, EC 5.1.3.9). Catalysed by N-acylglucosamine-6-phosphate 2-epimerase: CSTAT_10435.
CDP-diacylglycerol <=> Phosphatidylglycerophosphate. CDP-diacylglycerol + sn-Glycerol 3-phosphate <=> CMP + Phosphatidylglycerophosphate (R01801, EC 2.7.8.5). Catalysed by CDP-diacylglycerol---glycerol-3-phosphate 3-phosphatidyltransferase: CSTAT_05585.
Cardiolipin <=> Phosphatidylglycerol. 2 Phosphatidylglycerol <=> Cardiolipin + Glycerol (R07390, EC 2.7.8.-). Catalysed by cardiolipin synthase A/B: CSTAT_11645.
D-Glucose 6-phosphate <=> D-Glucose. ATP + D-Glucose <=> ADP + D-Glucose 6-phosphate (R00299, EC 2.7.1.2). Catalysed by glucokinase: CSTAT_04715, CSTAT_10430.
D-Glucose 6-phosphate <=> D-Fructose 6-phosphate (R00771, EC 5.3.1.9). Catalysed by glucose-6-phosphate isomerase: CSTAT_09365.
D-Glucose 6-phosphate <=> 1D-myo-Inositol 3-phosphate (R07324, EC 5.5.1.4). Catalysed by myo-inositol-1-phosphate synthase: CSTAT_12545.
D-Ornithine <=> D-Arginine. D-Arginine + H2O <=> D-Ornithine + Urea (R02458, EC 3.5.3.10). Catalysed by guanidinobutyrase / D-arginase: CSTAT_03630.
Cys-Gly <=> Glycine + L-Cysteine. Cys-Gly + H2O <=> L-Cysteine + Glycine (R00899, EC 3.4.11.1, 3.4.11.2). Catalysed by leucyl aminopeptidase: CSTAT_04640; aminopeptidase N: CSTAT_10310, CSTAT_13090.
R-S-Cysteinylglycine <=> S-Substituted L-cysteine. R-S-Cysteinylglycine + H2O <=> S-Substituted L-cysteine + Glycine (R04951, EC 3.4.11.1, 3.4.11.2). Catalysed by leucyl aminopeptidase: CSTAT_04640; aminopeptidase N: CSTAT_10310, CSTAT_13090.
Nitroalkane <=> Nitrite. Ethylnitronate + Oxygen + Reduced FMN <=> Acetaldehyde + Nitrite + FMN + H2O (R00025, EC 1.13.12.16). Catalysed by nitronate monooxygenase: CSTAT_09035.
(R)-Malate <=> Pyruvate. (R)-Malate + NAD+ <=> Pyruvate + CO2 + NADH + H+ (R00215, EC 1.1.1.83). Catalysed by tartrate dehydrogenase/decarboxylase / D-malate dehydrogenase: CSTAT_00860.
L-Asparagine <=> L-Aspartate. L-Asparagine + H2O <=> L-Aspartate + Ammonia (R00485, EC 3.5.1.1). Catalysed by L-asparaginase: CSTAT_04905.
L-Asparagine <=> L-Aspartate. ATP + L-Aspartate + L-Glutamine + H2O <=> AMP + Diphosphate + L-Asparagine + L-Glutamate (R00578, EC 6.3.5.4). Catalysed by asparagine synthase (glutamine-hydrolysing): CSTAT_04665.
ITP <=> IMP. ITP + H2O <=> IMP + Diphosphate (R00720, EC 3.6.1.66). Catalysed by XTP/dITP diphosphohydrolase: CSTAT_10720.
ITP <=> IDP. ATP + IDP <=> ADP + ITP (R00722, EC 2.7.4.6). Catalysed by nucleoside-diphosphate kinase: CSTAT_10220.
Ethanol <=> Acetaldehyde. Ethanol + NAD+ <=> Acetaldehyde + NADH + H+ (R00754, EC 1.1.1.1). Catalysed by alcohol dehydrogenase, propanol-preferring: CSTAT_12995.
Mannitol <=> D-Fructose. Mannitol + NAD+ <=> D-Fructose + NADH + H+ (R00868, EC 1.1.1.67). Catalysed by mannitol 2-dehydrogenase: CSTAT_04880.
Dolichyl phosphate D-mannose <=> GDP-mannose + Dolichyl phosphate. GDP-mannose + Dolichyl phosphate <=> GDP + Dolichyl phosphate D-mannose (R01009, EC 2.4.1.83). Catalysed by dolichol-phosphate mannosyltransferase: CSTAT_06460.
D-Ribose <=> D-Ribose 5-phosphate. ATP + D-Ribose <=> ADP + D-Ribose 5-phosphate (R01051, EC 2.7.1.15). Catalysed by ribokinase: CSTAT_03540.
O-Acetyl-L-homoserine <=> L-Homocysteine. O-Acetyl-L-homoserine + Hydrogen sulfide <=> L-Homocysteine + Acetate (R01287, EC 2.5.1.49). Catalysed by O-acetylhomoserine (thiol)-lyase: CSTAT_02895.
2-Dehydro-3-deoxy-D-xylonate <=> Pyruvate. 2-Dehydro-3-deoxy-D-xylonate <=> Pyruvate + Glycolaldehyde (R01782, EC 4.1.2.28). Catalysed by 2-dehydro-3-deoxy-D-pentonate aldolase: CSTAT_07550.
Deoxycytidine <=> dCMP. dCMP + H2O <=> Deoxycytidine + Orthophosphate (R01664, EC 3.1.3.5). Catalysed by 5'-nucleotidase: CSTAT_06120; 5'-nucleotidase: CSTAT_04380.
(R)-S-Lactoylglutathione <=> (R)-Lactate. (R)-S-Lactoylglutathione + H2O <=> Glutathione + (R)-Lactate (R01736, EC 3.1.2.6). Catalysed by hydroxyacylglutathione hydrolase: CSTAT_06145.
O-Acetyl-L-homoserine <=> L-Homoserine. Acetyl-CoA + L-Homoserine <=> CoA + O-Acetyl-L-homoserine (R01776, EC 2.3.1.31). Catalysed by homoserine O-acetyltransferase/O-succinyltransferase: CSTAT_02890.
Quinate <=> 3-Dehydroquinate. Quinate + NAD+ <=> 3-Dehydroquinate + NADH + H+ (R01872, EC 1.1.1.24). Catalysed by quinate/shikimate dehydrogenase (NAD+): CSTAT_03275.
O-Acetyl-L-homoserine <=> L-Homocysteine. O-Acetyl-L-homoserine + Thiosulfate + Thioredoxin + H+ <=> L-Homocysteine + Sulfite + Thioredoxin disulfide + Acetate (R02026). Catalysed by cystathionine gamma-synthase: CSTAT_10325; O-acetylhomoserine (thiol)-lyase: CSTAT_02895.
Imidazole-4-acetaldehyde <=> Imidazole-4-acetate. Imidazole-4-acetaldehyde + NAD+ + H2O <=> Imidazole-4-acetate + NADH + H+ (R04065, EC 1.2.1.3). Catalysed by aldehyde dehydrogenase (NAD+): CSTAT_02745.
(S)-Lactaldehyde <=> (S)-Lactate. (S)-Lactaldehyde + NAD+ + H2O <=> (S)-Lactate + NADH + H+ (R01446, EC 1.2.1.22). Catalysed by lactaldehyde dehydrogenase / glycolaldehyde dehydrogenase: CSTAT_07545.
Nicotinamide-beta-riboside <=> Nicotinamide D-ribonucleotide. Nicotinamide D-ribonucleotide + H2O <=> Nicotinamide-beta-riboside + Orthophosphate (R02323, EC 3.1.3.5). Catalysed by 5'-nucleotidase: CSTAT_06120; 5'-nucleotidase: CSTAT_04380.
Nicotinamide D-ribonucleotide <=> NAD+. NAD+ + H2O <=> AMP + Nicotinamide D-ribonucleotide (R00103, EC 3.6.1.22). Catalysed by NAD+ diphosphatase: CSTAT_09895.
Nicotinamide D-ribonucleotide <=> NAD+. ATP + Nicotinamide D-ribonucleotide <=> Diphosphate + NAD+ (R00137, EC 2.7.7.18). Catalysed by nicotinate-nucleotide adenylyltransferase: CSTAT_03760.
Nicotinamide D-ribonucleotide <=> Nicotinate D-ribonucleotide. Nicotinamide D-ribonucleotide + H2O <=> Nicotinate D-ribonucleotide + Ammonia (R02322, EC 3.5.1.42). Catalysed by nicotinamide-nucleotide amidase: CSTAT_05590.
Deoxyuridine <=> dUMP. dUMP + H2O <=> Deoxyuridine + Orthophosphate (R02102, EC 3.1.3.5). Catalysed by 5'-nucleotidase: CSTAT_06120; 5'-nucleotidase: CSTAT_04380.
beta-D-Fructose 6-phosphate <=> alpha-D-Glucose 6-phosphate. alpha-D-Glucose 6-phosphate <=> beta-D-Fructose 6-phosphate (R02740, EC 5.3.1.9). Catalysed by glucose-6-phosphate isomerase: CSTAT_09365.
2-Deoxy-D-ribose 5-phosphate <=> D-Glyceraldehyde 3-phosphate. 2-Deoxy-D-ribose 5-phosphate <=> D-Glyceraldehyde 3-phosphate + Acetaldehyde (R01066, EC 4.1.2.4). Catalysed by deoxyribose-phosphate aldolase: CSTAT_01845.
2-Deoxy-D-ribose 5-phosphate <=> Deoxyribose. 2-Deoxy-D-ribose 5-phosphate + ADP <=> Deoxyribose + ATP (R02750, EC 2.7.1.15). Catalysed by ribokinase: CSTAT_03540.
3-Oxoacyl-[acyl-carrier protein] <=> (3R)-3-Hydroxyacyl-[acyl-carrier protein]. (3R)-3-Hydroxyacyl-[acyl-carrier protein] + NADP+ <=> 3-Oxoacyl-[acyl-carrier protein] + NADPH + H+ (R02767, EC 1.1.1.100). Catalysed by 3-oxoacyl-[acyl-carrier protein] reductase: CSTAT_09200, CSTAT_09205.
UDP-N-acetylmuramoyl-L-alanine <=> UDP-N-acetylmuramoyl-L-alanyl-D-glutamate. ATP + UDP-N-acetylmuramoyl-L-alanine + D-Glutamate <=> ADP + Orthophosphate + UDP-N-acetylmuramoyl-L-alanyl-D-glutamate (R02783, EC 6.3.2.9). Catalysed by UDP-N-acetylmuramoylalanine--D-glutamate ligase: murD (CSTAT_04810).
UDP-N-acetylmuramoyl-L-alanyl-gamma-D-glutamyl-L-lysine <=> UDPMurNAc(oyl-L-Ala-D-gamma-Glu-L-Lys-D-Ala-D-Ala). ATP + UDP-N-acetylmuramoyl-L-alanyl-gamma-D-glutamyl-L-lysine + D-Alanyl-D-alanine <=> ADP + Orthophosphate + UDPMurNAc(oyl-L-Ala-D-gamma-Glu-L-Lys-D-Ala-D-Ala) (R04573, EC 6.3.2.10). Catalysed by UDP-N-acetylmuramoyl-tripeptide--D-alanyl-D-alanine ligase: CSTAT_04800.
UDPMurNAc(oyl-L-Ala-D-gamma-Glu-L-Lys-D-Ala-D-Ala) <=> MurAc(oyl-L-Ala-D-gamma-Glu-L-Lys-D-Ala-D-Ala)-diphospho-undecaprenol. UDPMurNAc(oyl-L-Ala-D-gamma-Glu-L-Lys-D-Ala-D-Ala) + di-trans,poly-cis-Undecaprenyl phosphate <=> UMP + MurAc(oyl-L-Ala-D-gamma-Glu-L-Lys-D-Ala-D-Ala)-diphospho-undecaprenol (R05629, EC 2.7.8.13). Catalysed by phospho-N-acetylmuramoyl-pentapeptide-transferase: CSTAT_04805.
MurAc(oyl-L-Ala-D-gamma-Glu-L-Lys-D-Ala-D-Ala)-diphospho-undecaprenol <=> Undecaprenyl-diphospho-N-acetylmuramoyl-(N-acetylglucosamine)-L-alanyl-gamma-D-glutamyl-L-lysyl-D-alanyl-D-alanine. MurAc(oyl-L-Ala-D-gamma-Glu-L-Lys-D-Ala-D-Ala)-diphospho-undecaprenol + UDP-N-acetyl-alpha-D-glucosamine <=> Undecaprenyl-diphospho-N-acetylmuramoyl-(N-acetylglucosamine)-L-alanyl-gamma-D-glutamyl-L-lysyl-D-alanyl-D-alanine + UDP (R05662, EC 2.4.1.227). Catalysed by UDP-N-acetylglucosamine--N-acetylmuramyl-(pentapeptide) pyrophosphoryl-undecaprenol N-acetylglucosamine transferase: CSTAT_04820.
Undecaprenyl-diphospho-N-acetylmuramoyl-(N-acetylglucosamine)-L-alanyl-gamma-D-glutamyl-L-lysyl-D-alanyl-D-alanine <=> Undecaprenyl-diphospho-N-acetylmuramoyl-(N-acetylglucosamine)-L-alanyl-D-isoglutaminyl-L-lysyl-D-alanyl-D-alanine. ATP + Undecaprenyl-diphospho-N-acetylmuramoyl-(N-acetylglucosamine)-L-alanyl-gamma-D-glutamyl-L-lysyl-D-alanyl-D-alanine + Ammonia <=> ADP + Orthophosphate + Undecaprenyl-diphospho-N-acetylmuramoyl-(N-acetylglucosamine)-L-alanyl-D-isoglutaminyl-L-lysyl-D-alanyl-D-alanine (R05030, EC 6.3.5.13). Catalysed by lipid II isoglutaminyl synthase (glutamine-hydrolysing): CSTAT_01475; lipid II isoglutaminyl synthase (glutamine-hydrolysing): CSTAT_01480.
XTP <=> Xanthosine 5'-phosphate. XTP + H2O <=> Xanthosine 5'-phosphate + Diphosphate (R02720, EC 3.6.1.66). Catalysed by XTP/dITP diphosphohydrolase: CSTAT_10720.
Pantetheine <=> Pantetheine 4'-phosphate. ATP + Pantetheine <=> ADP + Pantetheine 4'-phosphate (R02971, EC 2.7.1.33). Catalysed by type I pantothenate kinase: CSTAT_08850.
3-Mercaptolactate <=> Mercaptopyruvate. 3-Mercaptolactate + NAD+ <=> Mercaptopyruvate + NADH + H+ (R03104, EC 1.1.1.27). Catalysed by L-lactate dehydrogenase: ldh.
UDP-N-acetylmuramoyl-L-alanine <=> UDP-N-acetylmuramate. ATP + UDP-N-acetylmuramate + L-Alanine <=> ADP + Orthophosphate + UDP-N-acetylmuramoyl-L-alanine (R03193, EC 6.3.2.8). Catalysed by UDP-N-acetylmuramate--alanine ligase: CSTAT_04825.
O-Acetyl-L-homoserine <=> L-Cystathionine. O-Acetyl-L-homoserine + L-Cysteine <=> L-Cystathionine + Acetate (R03217, EC 2.5.1.48). Catalysed by cystathionine gamma-synthase: CSTAT_10325.
4-Trimethylammoniobutanal <=> 4-Trimethylammoniobutanoate. 4-Trimethylammoniobutanal + NAD+ + H2O <=> 4-Trimethylammoniobutanoate + NADH + H+ (R03283, EC 1.2.1.3). Catalysed by aldehyde dehydrogenase (NAD+): CSTAT_02745.
3-Carboxy-cis,cis-muconate <=> 3,4-Dihydroxybenzoate. 3,4-Dihydroxybenzoate + Oxygen <=> 3-Carboxy-cis,cis-muconate (R01631, EC 1.13.11.3). Catalysed by protocatechuate 3,4-dioxygenase, alpha subunit: CSTAT_03255; protocatechuate 3,4-dioxygenase, beta subunit: CSTAT_03250.
2-Carboxy-2,5-dihydro-5-oxofuran-2-acetate <=> 2-Oxo-2,3-dihydrofuran-5-acetate. 2-Carboxy-2,5-dihydro-5-oxofuran-2-acetate <=> 2-Oxo-2,3-dihydrofuran-5-acetate + CO2 (R03470, EC 4.1.1.44). Catalysed by 4-carboxymuconolactone decarboxylase: CSTAT_03265, CSTAT_08660.
Carbamate <=> Carbamoyl phosphate. ATP + Carbamate <=> ADP + Carbamoyl phosphate (R01395, EC 6.3.5.5). Catalysed by carbamoyl-phosphate synthase large subunit: carB; carbamoyl-phosphate synthase small subunit: CSTAT_06920.
D-Allose 6-phosphate <=> D-Allulose 6-phosphate (R09030, EC 5.3.1.6). Catalysed by ribose 5-phosphate isomerase B: CSTAT_10300.
L-Selenocysteine <=> L-Alanine + Hydrogen selenide. L-Selenocysteine + Reduced acceptor <=> Hydrogen selenide + L-Alanine + Acceptor (R03599, EC 4.4.1.16). Catalysed by cysteine desulfurase / selenocysteine lyase: CSTAT_06710.
Hydrogen selenide <=> Selenophosphoric acid. ATP + Hydrogen selenide + H2O <=> AMP + Selenophosphoric acid + Orthophosphate (R03595, EC 2.7.9.3). Catalysed by selenide, water dikinase: CSTAT_08475.
Selenophosphoric acid <=> L-Selenocysteinyl-tRNA(Sec). L-Seryl-tRNA(Sec) + Selenophosphoric acid <=> L-Selenocysteinyl-tRNA(Sec) + Orthophosphate (R08219, EC 2.9.1.1). Catalysed by L-seryl-tRNA(Ser) seleniumtransferase: CSTAT_08465.
2-Dehydro-3-deoxy-L-fuconate <=> L-Fuconate. L-Fuconate <=> 2-Dehydro-3-deoxy-L-fuconate + H2O (R03688, EC 4.2.1.68). Catalysed by L-fuconate dehydratase: CSTAT_07570.
Phylloquinone <=> Phylloquinol. Phylloquinone + NADH + H+ <=> Phylloquinol + NAD+ (R03816, EC 1.6.5.2). Catalysed by NAD(P)H dehydrogenase (quinone): CSTAT_07125.
Glutaminyl-tRNA <=> L-Glutamyl-tRNA(Gln). Glutaminyl-tRNA + L-Glutamate + Orthophosphate + ADP <=> L-Glutamyl-tRNA(Gln) + L-Glutamine + ATP + H2O (R03905, EC 6.3.5.7). Catalysed by aspartyl-tRNA(Asn)/glutamyl-tRNA(Gln) amidotransferase subunit A: CSTAT_07755; aspartyl-tRNA(Asn)/glutamyl-tRNA(Gln) amidotransferase subunit B: CSTAT_07720; aspartyl-tRNA(Asn)/glutamyl-tRNA(Gln) amidotransferase subunit C: CSTAT_07760.
3-Hydroxyisovaleryl-CoA <=> 3-Methylcrotonyl-CoA. 3-Hydroxyisovaleryl-CoA <=> 3-Methylcrotonyl-CoA + H2O (R04137, EC 4.2.1.17). Catalysed by enoyl-CoA hydratase: CSTAT_03705.
(2S,3S)-3-Hydroxy-2-methylbutanoyl-CoA <=> 2-Methylbut-2-enoyl-CoA. (2S,3S)-3-Hydroxy-2-methylbutanoyl-CoA <=> 2-Methylbut-2-enoyl-CoA + H2O (R04204, EC 4.2.1.17). Catalysed by enoyl-CoA hydratase: CSTAT_03705.
Phenylpropanoate <=> cis-3-(Carboxy-ethyl)-3,5-cyclo-hexadiene-1,2-diol. Phenylpropanoate + Oxygen + NADH + H+ <=> cis-3-(Carboxy-ethyl)-3,5-cyclo-hexadiene-1,2-diol + NAD+ (R06782, EC 1.14.12.19). Catalysed by 3-phenylpropionate/trans-cinnamate dioxygenase ferredoxin reductase component: CSTAT_10855.
5-Hydroxyindoleacetaldehyde <=> 5-Hydroxyindoleacetate. 5-Hydroxyindoleacetaldehyde + NAD+ + H2O <=> 5-Hydroxyindoleacetate + H+ + NADH (R04903, EC 1.2.1.3). Catalysed by aldehyde dehydrogenase (NAD+): CSTAT_02745.
L-Selenocysteine <=> L-Selenocystathionine. O-Phosphorylhomoserine + L-Selenocysteine <=> L-Selenocystathionine + Orthophosphate (R04944, EC 2.5.1.48). Catalysed by cystathionine gamma-synthase: CSTAT_10325.
L-Selenocystathionine <=> Selenohomocysteine. L-Selenocystathionine + H2O <=> Selenohomocysteine + Ammonia + Pyruvate (R04941, EC 4.4.1.13). Catalysed by cysteine-S-conjugate beta-lyase: CSTAT_03885.
Selenohomocysteine <=> L-Selenomethionine. Selenohomocysteine + 5-Methyltetrahydropteroyltri-L-glutamate <=> L-Selenomethionine + Tetrahydropteroyltri-L-glutamate (R09365, EC 2.1.1.14). Catalysed by 5-methyltetrahydropteroyltriglutamate--homocysteine methyltransferase: CSTAT_00715, CSTAT_04950.
L-Selenomethionine <=> Selenomethionyl-tRNA(Met). ATP + L-Selenomethionine + tRNA(Met) <=> AMP + Diphosphate + Selenomethionyl-tRNA(Met) (R04773, EC 6.1.1.10). Catalysed by methionyl-tRNA synthetase: CSTAT_09180.
L-Selenocysteine <=> L-Selenocystathionine. O-Succinyl-L-homoserine + L-Selenocysteine <=> L-Selenocystathionine + Succinate (R04946, EC 2.5.1.48). Catalysed by cystathionine gamma-synthase: CSTAT_10325.
trans-3-Chloroacrylic acid <=> trans-3-Chloroallyl aldehyde. trans-3-Chloroallyl aldehyde + H2O <=> trans-3-Chloroacrylic acid + 2 H+ (R05237, EC 1.2.1.3). Catalysed by aldehyde dehydrogenase (NAD+): CSTAT_02745.
trans-3-Chloroallyl aldehyde <=> trans-3-Chloro-2-propene-1-ol. trans-3-Chloro-2-propene-1-ol + NAD+ <=> trans-3-Chloroallyl aldehyde + NADH + H+ (R05233, EC 1.1.1.1). Catalysed by alcohol dehydrogenase, propanol-preferring: CSTAT_12995.
cis-3-Chloroacrylic acid <=> cis-3-Chloroallyl aldehyde. cis-3-Chloroallyl aldehyde + H2O <=> cis-3-Chloroacrylic acid + 2 H+ (R05238, EC 1.2.1.3). Catalysed by aldehyde dehydrogenase (NAD+): CSTAT_02745.
cis-3-Chloroallyl aldehyde <=> cis-3-Chloro-2-propene-1-ol. cis-3-Chloro-2-propene-1-ol + NAD+ <=> cis-3-Chloroallyl aldehyde + NADH + H+ (R05234, EC 1.1.1.1). Catalysed by alcohol dehydrogenase, propanol-preferring: CSTAT_12995.
Chloroacetic acid <=> Chloroacetaldehyde. Chloroacetaldehyde + NAD+ + H2O <=> Chloroacetic acid + NADH + H+ (R05286, EC 1.2.1.3). Catalysed by aldehyde dehydrogenase (NAD+): CSTAT_02745.
2-Chloromaleylacetate <=> 2-Maleylacetate. 2-Chloromaleylacetate + NADH <=> 2-Maleylacetate + NAD+ + Cl- (R05355, EC 1.3.1.32). Catalysed by maleylacetate reductase: CSTAT_12850.
L-Allothreonine <=> Glycine. L-Allothreonine <=> Glycine + Acetaldehyde (R06171, EC 4.1.2.48). Catalysed by threonine aldolase: CSTAT_00550.
(R,R)-Tartaric acid <=> 2-Hydroxy-3-oxosuccinate. (R,R)-Tartaric acid + NAD+ <=> 2-Hydroxy-3-oxosuccinate + NADH + H+ (R06180, EC 1.1.1.93). Catalysed by tartrate dehydrogenase/decarboxylase / D-malate dehydrogenase: CSTAT_00860.
(R)-Lipoate <=> Lipoyl-AMP. ATP + (R)-Lipoate <=> Diphosphate + Lipoyl-AMP (R07770, EC 6.3.1.20). Catalysed by lipoate---protein ligase: CSTAT_05880.
2-Fluorobenzoate <=> 2-Fluorocyclohexadiene-cis,cis-1,2-diol-1-carboxylate. 2-Fluorobenzoate + NADH + H+ + Oxygen <=> 2-Fluorocyclohexadiene-cis,cis-1,2-diol-1-carboxylate + NAD+ (R08100, EC 1.14.12.10). Catalysed by benzoate/toluate 1,2-dioxygenase subunit alpha: CSTAT_12765; benzoate/toluate 1,2-dioxygenase subunit beta: CSTAT_12760.
3-Fluorobenzoate <=> 5-Fluorocyclohexadiene-cis,cis-1,2-diol-1-carboxylate. 3-Fluorobenzoate + NADH + H+ + Oxygen <=> 5-Fluorocyclohexadiene-cis,cis-1,2-diol-1-carboxylate + NAD+ (R08109, EC 1.14.12.10). Catalysed by benzoate/toluate 1,2-dioxygenase subunit alpha: CSTAT_12765; benzoate/toluate 1,2-dioxygenase subunit beta: CSTAT_12760.
5-Fluorocyclohexadiene-cis,cis-1,2-diol-1-carboxylate <=> 4-Fluorocatechol. 5-Fluorocyclohexadiene-cis,cis-1,2-diol-1-carboxylate + NAD+ <=> 4-Fluorocatechol + NADH + CO2 + H+ (R08112, EC 1.3.1.25). Catalysed by dihydroxycyclohexadiene carboxylate dehydrogenase: benD.
4-Fluorocatechol <=> 3-Fluoro-cis,cis-muconate. 4-Fluorocatechol + Oxygen <=> 3-Fluoro-cis,cis-muconate (R08115, EC 1.13.11.1). Catalysed by catechol 1,2-dioxygenase: CSTAT_12770.
3-Fluoro-cis,cis-muconate <=> 4-Fluoromuconolactone (R08116, EC 5.5.1.1). Catalysed by muconate cycloisomerase: CSTAT_12775.
4-Fluorobenzoate <=> 4-Fluorocyclohexadiene-cis,cis-1,2-diol-1-carboxylate. 4-Fluorobenzoate + NADH + H+ + Oxygen <=> 4-Fluorocyclohexadiene-cis,cis-1,2-diol-1-carboxylate + NAD+ (R08110, EC 1.14.12.10). Catalysed by benzoate/toluate 1,2-dioxygenase subunit alpha: CSTAT_12765; benzoate/toluate 1,2-dioxygenase subunit beta: CSTAT_12760.
4-Fluorocyclohexadiene-cis,cis-1,2-diol-1-carboxylate <=> 4-Fluorocatechol. 4-Fluorocyclohexadiene-cis,cis-1,2-diol-1-carboxylate + NAD+ <=> 4-Fluorocatechol + NADH + CO2 + H+ (R08113, EC 1.3.1.25). Catalysed by dihydroxycyclohexadiene carboxylate dehydrogenase: benD.
1D-chiro-Inositol <=> 1-Keto-D-chiro-inositol. 1D-chiro-Inositol + NAD+ <=> 1-Keto-D-chiro-inositol + NADH + H+ (R09951, EC 1.1.1.369). Catalysed by myo-inositol 2-dehydrogenase / D-chiro-inositol 1-dehydrogenase: CSTAT_03405.
(S)-2-Aminobutanoate <=> 2-Oxobutanoate. (S)-2-Aminobutanoate + 2-Oxoglutarate <=> 2-Oxobutanoate + L-Glutamate (R10991, EC 2.6.1.42). Catalysed by branched-chain amino acid aminotransferase: CSTAT_04645.
(R)-Lipoate <=> Enzyme N6-(lipoyl)lysine. ATP + (R)-Lipoate + [Lipoyl-carrier protein]-L-lysine <=> Protein N6-(lipoyl)lysine + AMP + Diphosphate (R11143, EC 6.3.1.20). Catalysed by lipoate---protein ligase: CSTAT_05880.
Triacylated phosphatidyl-myo-inositol tetramannoside <=> Triacylated phosphatidyl-myo-inositol pentamannoside. beta-D-Mannosylphosphodecaprenol + Triacylated phosphatidyl-myo-inositol tetramannoside <=> Decaprenol phosphate + Triacylated phosphatidyl-myo-inositol pentamannoside (R11997, EC 2.4.1.-). Catalysed by alpha-1,2-mannosyltransferase: CSTAT_11605.
(R)-Lipoate <=> Lipoylprotein. ATP + (R)-Lipoate + Glycine cleavage system H <=> Lipoylprotein + AMP + Diphosphate (R12433, EC 6.3.1.20). Catalysed by lipoate---protein ligase: CSTAT_05880.
Dihydrolipoate <=> Dihydrolipoyl-AMP. ATP + Dihydrolipoate <=> Dihydrolipoyl-AMP + Diphosphate (R12434). Catalysed by lipoate---protein ligase: CSTAT_05880.
beta-L-Fucopyranose <=> L-Fucono-1,5-lactone. beta-L-Fucopyranose + NADP+ <=> L-Fucono-1,5-lactone + NADPH + H+ (R13105, EC 1.1.1.435). Catalysed by L-fucose dehydrogenase: CSTAT_07560.

Other genes on the map
CSTAT_07930: ATP synthase F0F1 subunit A [K02108]
CSTAT_07920: ATP synthase F0F1 subunit B [K02109]
CSTAT_07925: ATP F0F1 synthase subunit C [K02110]
CSTAT_07910: ATP synthase F0F1 subunit alpha [K02111; EC 7.1.2.2, 7.2.2.1]
CSTAT_07900: ATP F0F1 synthase subunit beta [K02112; EC 7.1.2.2, 7.2.2.1]
CSTAT_07915: ATP F0F1 synthase subunit delta [K02113]
CSTAT_07895: ATP synthase F0F1 subunit epsilon [K02114]
CSTAT_07905: ATP synthase F0F1 subunit gamma [K02115]
CSTAT_10780: cytochrome C oxidase subunit I [K02274; EC 7.1.1.9]
CSTAT_04670: cytochrome B [K02275; EC 7.1.1.9]
CSTAT_04680: cytochrome B [K02276; EC 7.1.1.9]
CSTAT_07580: fucose isomerase [K02431; EC 5.1.3.29]
CSTAT_10420: glucosamine-6-phosphate deaminase [K02564; EC 3.5.99.6]
CSTAT_11330: glucosamine-6-phosphate deaminase [K02564; EC 3.5.99.6]
CSTAT_04790: cell division protein FtsI [K03587; EC 3.4.16.4]
CSTAT_06420: NADH dehydrogenase [K03885; EC 1.6.5.9]
CSTAT_04685: cytochrome C [K03889; EC 7.1.1.8]
CSTAT_04690: menaquinol-cytochrome C reductase [K03890; EC 7.1.1.8]
CSTAT_04695: menaquinol-cytochrome C reductase [K03891; EC 7.1.1.8]
CSTAT_00760: penicillin-binding protein [K05364]
CSTAT_02980: D-alanyl-D-alanine carboxypeptidase [K07258; EC 3.4.16.4]
CSTAT_11500: D-alanyl-D-alanine carboxypeptidase [K07259; EC 3.4.16.4, 3.4.21.-]
CSTAT_01035: membrane protein [K13686; EC 2.4.2.46]
CSTAT_12165: membrane protein [K13687; EC 2.4.2.-]
CSTAT_04675: cytochrome C oxidase [K27109; EC 7.1.1.9]

Modules complete in this genome
Valine/isoleucine biosynthesis, pyruvate => valine / 2-oxobutanoate => isoleucine (M00019)
Cysteine biosynthesis, serine => cysteine (M00021)
Tryptophan biosynthesis, chorismate => tryptophan (M00023)
C10-C20 isoprenoid biosynthesis, bacteria (M00364)
C10-C20 isoprenoid biosynthesis, archaea (M00365)
Histidine biosynthesis, PRPP => histidine (M00026)
Ornithine biosynthesis, glutamate => ornithine (M00028)
De novo purine biosynthesis, PRPP + glutamine => IMP (M00048)
Adenine ribonucleotide biosynthesis, IMP => ADP,ATP (M00049)
Guanine ribonucleotide biosynthesis, IMP => GDP,GTP (M00050)
Pyrimidine ribonucleotide biosynthesis, UMP => UDP/UTP,CDP/CTP (M00052)
Deoxyribonucleotide biosynthesis, ADP/GDP/CDP/UDP => dATP/dGTP/dCTP/dUTP (M00053)
beta-Oxidation, acyl-CoA synthesis (M00086)
C1-unit interconversion, prokaryotes (M00140)
Histidine degradation, histidine => N-formiminoglutamate => glutamate (M00045)
Citrate cycle, first carbon oxidation, oxaloacetate => 2-oxoglutarate (M00010)
Citrate cycle, second carbon oxidation, 2-oxoglutarate => oxaloacetate (M00011)
Glycolysis, core module involving three-carbon compounds (M00002)
Gluconeogenesis, oxaloacetate => fructose-6P (M00003)
Pentose phosphate pathway (Pentose phosphate cycle) (M00004)
PRPP biosynthesis, ribose-5P => PRPP (M00005)
Pentose phosphate pathway, oxidative phase, glucose-6P => ribulose-5P (M00006)
Glycolysis (Embden-Meyerhof pathway), glucose => pyruvate (M00001)
NAD biosynthesis, aspartate => quinolinate => NAD (M00115)
Pentose phosphate pathway, non-oxidative phase, fructose-6P => ribose-5P (M00007)
Citrate cycle (TCA cycle, Krebs cycle) (M00009)
Proline biosynthesis, glutamate => proline (M00015)
Lysine biosynthesis, succinyl-DAP pathway, aspartate => lysine (M00016)
Methionine biosynthesis, aspartate => homoserine => methionine (M00017)
Threonine biosynthesis, aspartate => homoserine => threonine (M00018)
Coenzyme A biosynthesis, pantothenate => CoA (M00120)
C5 isoprenoid biosynthesis, non-mevalonate pathway (M00096)
Cytochrome bc1 complex respiratory unit (M00151)
Cytochrome c oxidase, prokaryotes (M00155)
UDP-Glc biosynthesis, Glc => UDP-Glc (M00549)
Glycine cleavage system (M00621)
Catechol ortho-cleavage, catechol => 3-oxoadipate (M00568)
Isoleucine biosynthesis, threonine => 2-oxobutanoate => isoleucine (M00570)
F-type ATPase, prokaryotes and chloroplasts (M00157)
Phosphate acetyltransferase-acetate kinase pathway, acetyl-CoA => acetate (M00579)
Leucine biosynthesis, 2-oxoisovalerate => 2-oxoisocaproate (M00432)
Fatty acid biosynthesis, elongation (M00083)
CAM (Crassulacean acid metabolism), dark (M00168)
Pyruvate oxidation, pyruvate => acetyl-CoA (M00307)
Arginine biosynthesis, ornithine => arginine (M00844)
dTDP-L-Rha biosynthesis, Glc-1P => dTDP-L-Rha (M00793)
Lipoic acid biosynthesis, plants and bacteria, octanoyl-ACP => dihydrolipoyl-E2/H (M00881)
Pyrimidine deoxyribonucleotide biosynthesis, UDP => dTTP (M00938)
Proline degradation, proline => glutamate (M00970)
Heme biosynthesis, bacteria, glutamyl-tRNA => coproporphyrin III => heme (M00926)
UDP-GlcNAc biosynthesis, prokaryotes, Fru-6P => UDP-GlcNAc (M00909)
Thiamine salvage pathway, HMP/HET => TMP (M00899)
UDP-MurNAc biosynthesis, Fru-6P => UDP-MurNAc (M00995)
Galactofuranan biosynthesis, decaprenyl phosphate + UDP-GlcNAc (+ dTDP-Rha/UDP-Galf) => GL-5 (M00888)
UDP-ManNAcA biosynthesis, UDP-GlcNAc => UDP-ManNAcA (M01014)
Mycolic acid biosynthesis, meromycolic acid + alpha-carboxyacyl-CoA + trehalose => TMM => TDM/mAGP/GMM (M00887)
UDP-Galf biosynthesis, UDP-Glc => UDP-Galf (M01004)
Methylcitrate cycle (M00982)
GDP-Man biosynthesis, Fru-6P => GDP-Man (M01000)
